Pyruvate metabolism in Bacteroides eggerthii (metagenomic species pangenome msp_0036)
Subsystem of Gut microbiome atlas model msp_0036, a genome-scale metabolic model of Bacteroides eggerthii (metagenomic species pangenome msp_0036). It holds 17 reactions.
The model file names no subsystems; reactions are grouped by the subsystem or pathway that their identifiers have in BiGG, VMH, KEGG or MetaCyc, so a group may be only a fragment of its pathway.

- Oxaloacetate + H+ -> CO2 + Pyruvate in the cytosol. Oxaloacetate carboxy-lyase (EC 4.1.1.3), no gene assigned.
- H2O + ATP + Pyruvate -> Phosphate + AMP + Phosphoenolpyruvate + H+ in the cytosol. ATP:pyruvate,water phosphotransferase (EC 2.7.9.2), no gene assigned.
- PPi + AMP + Phosphoenolpyruvate -> ATP + Phosphate + Pyruvate + H+ in the cytosol. ATP:pyruvate,orthophosphate phosphotransferase (EC 2.7.9.1), no gene assigned.
- CoA + Pyruvate -> Acetyl-CoA + Formate in the cytosol. Acetyl-CoA:formate C-acetyltransferase (EC 2.3.1.54), no gene assigned.
- H2O + Acetyl-CoA -> CoA + Acetate + H+ in the cytosol. Acetyl-CoA hydrolase (EC 3.1.2.1), no gene assigned.
- H2O + Acetyl-CoA + Glyoxalate -> CoA + H+ + L-Malate in the cytosol. L-Malate glyoxylate-lyase (CoA-acetylating) (EC 2.3.3.9, 4.1.3.2), no gene assigned.
- NAD + L-Malate <-> NADH + CO2 + Pyruvate in the cytosol. (S)-Malate:NADP+ oxidoreductase(oxaloacetate-decarboxylating) (EC 1.1.1.38, 1.1.1.39, 1.1.1.40, 4.1.1.3), no gene assigned.
- NADP + L-Malate <-> NADPH + CO2 + Pyruvate in the cytosol. (S)-Malate:NADP+ oxidoreductase(oxaloacetate-decarboxylating) (EC 1.1.1.38, 1.1.1.39, 1.1.1.40, 4.1.1.3), no gene assigned.
- NADH + Pyruvate + H+ -> NAD + D-Lactate in the cytosol. (R)-Lactate:NAD+ oxidoreductase (EC 1.1.1.28), no gene assigned.
- 2 Cytochrome c3+ + D-Lactate -> Pyruvate + 2 H+ + 2 Cytochrome c2+ in the cytosol. (R)-Lactate:ferricytochrome-c 2-oxidoreductase (EC 1.1.2.4, 1.1.2.5), no gene assigned.
- Phosphoenolpyruvate + NDP -> Pyruvate + NTP in the cytosol. NTP:pyruvate O2-phosphotransferase (EC 2.7.1.40), no gene assigned.
- CoA + Acetyl adenylate -> AMP + Acetyl-CoA in the cytosol. Acetyl adenylate:CoA ligase (AMP-forming) (EC 6.2.1.1), no gene assigned.
- PPi + Acetyl adenylate -> ATP + Acetate + H+ in the cytosol. Acetate:CoA ligase (AMP-forming) (EC 6.2.1.1), no gene assigned.
- H2O + Acetylphosphate -> Phosphate + Acetate + 2 H+ in the cytosol. Acetyl phosphate phosphohydrolase (EC 3.6.1.7), no gene assigned.
- H2O + (R)-S-Lactoylglutathione -> GSH + H+ + D-Lactate in the cytosol. S-(2-Hydroxyacyl)glutathione hydrolase (EC 3.1.2.6), no gene assigned.
- (R)-S-Lactoylglutathione -> GSH + 2-Oxopropanal in the cytosol. (R)-S-Lactoylglutathione methylglyoxal-lyase (isomerizing) (EC 4.4.1.5), no gene assigned.
- NADH + H+ + 2-Oxopropanal -> NAD + D-Lactaldehyde in the cytosol. (R)-Lactaldehyde:NAD+ oxidoreductase (EC 1.1.1.78, 1.1.1.79, 1.1.1.21), no gene assigned.